Metabolic pathways - Microbacterium sp. XT11 (part 4 of 5)
KEGG pathway mix01100
Organism: Microbacterium sp. XT11 (Prokaryotes > Bacteria > Actinomycetota > Microbacterium)
The steps and any description are KEGG's general ones. This genome's genes are matched to them by orthology.
Only part of this genome's gene assignments is listed here.

## Further reactions
* 3-Oxostearoyl-[acp] <=> (3R)-3-Hydroxyoctadecanoyl-[acyl-carrier protein]. 3-Oxostearoyl-[acp] + NADPH + H+ <=> (3R)-3-Hydroxyoctadecanoyl-[acyl-carrier protein] + NADP+ (R07763, EC 1.1.1.100). Catalysed by 3-oxoacyl-[acyl-carrier protein] reductase: AB663_001030, AB663_001034, AB663_002697.
* Retinol <=> Retinal. Retinol + NAD+ <=> Retinal + NADH + H+ (R02124, EC 1.1.1.1). Catalysed by alcohol dehydrogenase, propanol-preferring: AB663_000133.
* Acetoacetyl-CoA <=> (S)-3-Hydroxybutanoyl-CoA. (S)-3-Hydroxybutanoyl-CoA + NADP+ <=> Acetoacetyl-CoA + NADPH + H+ (R01976, EC 1.1.1.157). Catalysed by 3-hydroxybutyryl-CoA dehydrogenase: AB663_001741.
* 3-Oxopropanoate <=> beta-Alanine. beta-Alanine + 2-Oxoglutarate <=> 3-Oxopropanoate + L-Glutamate (R00908, EC 2.6.1.19). Catalysed by 4-aminobutyrate aminotransferase / (S)-3-amino-2-methylpropionate transaminase / 5-aminovalerate transaminase: AB663_000114.
* Propanoyl-CoA <=> 2-Methylacetoacetyl-CoA. Propanoyl-CoA + Acetyl-CoA <=> CoA + 2-Methylacetoacetyl-CoA (R00927, EC 2.3.1.16). Catalysed by acetyl-CoA acyltransferase: AB663_000408.
* Propanoyl-CoA <=> Enzyme N6-(S-propyldihydrolipoyl)lysine. Propanoyl-CoA + Enzyme N6-(dihydrolipoyl)lysine <=> CoA + Enzyme N6-(S-propyldihydrolipoyl)lysine (R10998, EC 2.3.1.168). Catalysed by 2-oxoisovalerate dehydrogenase E2 component (dihydrolipoyl transacylase): AB663_000710, AB663_001750, AB663_002465.
* Fumarate <=> L-Aspartate. L-Aspartate <=> Fumarate + Ammonia (R00490, EC 4.3.1.1). Catalysed by aspartate ammonia-lyase: AB663_002172.
* L-Glutamate <=> L-Glutamine. L-Glutamine + H2O <=> L-Glutamate + Ammonia (R00256, EC 3.5.1.2, 6.3.5.5). Catalysed by carbamoyl-phosphate synthase large subunit: AB663_002533; carbamoyl-phosphate synthase small subunit: AB663_002534; phosphoribosylformylglycinamidine synthase subunit PurQ / glutaminase: AB663_001194.
* L-Glutamate <=> D-Glutamate (R00260, EC 5.1.1.3). Catalysed by glutamate racemase: AB663_003168.
* 2-Oxoglutarate <=> L-Glutamate. 2 L-Glutamate + NADP+ <=> L-Glutamine + 2-Oxoglutarate + NADPH + H+ (R00114, EC 1.4.1.13). Catalysed by glutamate synthase (NADPH) large chain: AB663_002514.
* L-Glutamate <=> (S)-1-Pyrroline-5-carboxylate. (S)-1-Pyrroline-5-carboxylate + NAD+ + 2 H2O <=> L-Glutamate + NADH + H+ (R00707, EC 1.2.1.88). Catalysed by RHH-type transcriptional regulator, proline utilization regulon repressor / proline dehydrogenase / delta 1-pyrroline-5-carboxylate dehydrogenase: AB663_000389, AB663_000589.
* L-erythro-4-Hydroxyglutamate <=> L-1-Pyrroline-3-hydroxy-5-carboxylate. L-1-Pyrroline-3-hydroxy-5-carboxylate + NAD+ + 2 H2O <=> L-erythro-4-Hydroxyglutamate + NADH + H+ (R04444, EC 1.2.1.88). Catalysed by RHH-type transcriptional regulator, proline utilization regulon repressor / proline dehydrogenase / delta 1-pyrroline-5-carboxylate dehydrogenase: AB663_000389, AB663_000589.
* L-erythro-4-Hydroxyglutamate <=> L-1-Pyrroline-3-hydroxy-5-carboxylate. L-1-Pyrroline-3-hydroxy-5-carboxylate + NADP+ + 2 H2O <=> L-erythro-4-Hydroxyglutamate + NADPH + H+ (R04445, EC 1.2.1.88). Catalysed by RHH-type transcriptional regulator, proline utilization regulon repressor / proline dehydrogenase / delta 1-pyrroline-5-carboxylate dehydrogenase: AB663_000389, AB663_000589.
* L-erythro-4-Hydroxyglutamate <=> L-4-Hydroxyglutamate semialdehyde. L-erythro-4-Hydroxyglutamate + NADH + H+ <=> L-4-Hydroxyglutamate semialdehyde + NAD+ + H2O (R05051, EC 1.2.1.88). Catalysed by RHH-type transcriptional regulator, proline utilization regulon repressor / proline dehydrogenase / delta 1-pyrroline-5-carboxylate dehydrogenase: AB663_000389, AB663_000589.
* Glyoxylate <=> Glycolate. Glycolate + Acceptor <=> Glyoxylate + Reduced acceptor (R00476, EC 1.1.99.14). Catalysed by glycolate dehydrogenase FAD-linked subunit: AB663_001701.
* Pyridoxine <=> Pyridoxine phosphate. ATP + Pyridoxine <=> ADP + Pyridoxine phosphate (R01909, EC 2.7.1.35). Catalysed by pyridoxine kinase: AB663_002575.
* Pyruvate <=> (S)-Lactate. (S)-Lactate + 2 Ferricytochrome c <=> Pyruvate + 2 Ferrocytochrome c + 2 H+ (R00196, EC 1.1.2.3). Catalysed by L-lactate dehydrogenase (cytochrome): AB663_000040.
* Acetate <=> Acetyl adenylate. ATP + Acetate <=> Diphosphate + Acetyl adenylate (R00316, EC 6.2.1.1). Catalysed by acetyl-CoA synthetase: AB663_000033, AB663_000739.
* Acetyl adenylate <=> Acetyl-CoA. Acetyl adenylate + CoA <=> AMP + Acetyl-CoA (R00236, EC 6.2.1.1). Catalysed by acetyl-CoA synthetase: AB663_000033, AB663_000739.
* Acetaldehyde <=> Acetate. Acetaldehyde + NAD+ + H2O <=> Acetate + NADH + H+ (R00710, EC 1.2.1.3). Catalysed by aldehyde dehydrogenase (NAD+): AB663_002843.
* Acetaldehyde <=> Acetate. Acetaldehyde + NADP+ + H2O <=> Acetate + NADPH + H+ (R00711, EC 1.2.1.-). Catalysed by aldehyde dehydrogenase: AB663_000823.
* Acetyl phosphate <=> Acetate. Acetyl phosphate + H2O <=> Acetate + Orthophosphate (R00317, EC 3.6.1.7). Catalysed by acylphosphatase: AB663_002421.
* Pyruvate <=> Acetyl-CoA. Pyruvate + CoA + NAD+ <=> Acetyl-CoA + CO2 + NADH + H+ (R00209, EC 1.2.1.104). Catalysed by dihydrolipoyl dehydrogenase: AB663_002613, AB663_002931; pyruvate dehydrogenase E2 component (dihydrolipoyllysine-residue acetyltransferase): AB663_002614.
* Pyruvate <=> L-Cysteine. L-Cysteine + H2O <=> Hydrogen sulfide + Pyruvate + Ammonia (R00782, EC 4.4.1.13). Catalysed by cysteine-S-conjugate beta-lyase: AB663_001971, AB663_002712.
* L-Cystine <=> Thiocysteine. L-Cystine + H2O <=> Pyruvate + Ammonia + Thiocysteine (R02408, EC 4.4.1.13). Catalysed by cysteine-S-conjugate beta-lyase: AB663_001971, AB663_002712.
* D-Alanine <=> D-Alanyl-D-alanine. ATP + 2 D-Alanine <=> ADP + Orthophosphate + D-Alanyl-D-alanine (R01150, EC 6.3.2.4). Catalysed by D-alanine-D-alanine ligase: AB663_001137.
* L-Cysteine <=> D-Cysteine (R00903, EC 5.1.1.10). Catalysed by amino-acid racemase: AB663_001353.
* Pyruvate <=> Acetate. Pyruvate + Ubiquinone + H2O <=> Acetate + Ubiquinol + CO2 (R03145, EC 1.2.5.1). Catalysed by pyruvate dehydrogenase (quinone): AB663_000108.
* L-Cysteine + [Enzyme]-cysteine <=> [Enzyme]-S-sulfanylcysteine. [Enzyme]-cysteine + L-Cysteine <=> [Enzyme]-S-sulfanylcysteine + L-Alanine (R07460, EC 2.8.1.7). Catalysed by cysteine desulfurase: AB663_001929, AB663_002418.
* Oxaloacetate <=> L-Aspartate. L-Aspartate + H2O + Oxygen <=> Oxaloacetate + Ammonia + Hydrogen peroxide (R00357, EC 1.4.3.16). Catalysed by L-aspartate oxidase: AB663_001931.
* 2-Oxoglutarate <=> Succinyl-CoA. 2-Oxoglutarate + CoA + NAD+ <=> Succinyl-CoA + CO2 + NADH + H+ (R08549, EC 1.2.1.105). Catalysed by dihydrolipoyl dehydrogenase: AB663_002613, AB663_002931.
* D-Glutamate <=> D-Glutamine. D-Glutamine + H2O <=> D-Glutamate + Ammonia (R01579, EC 3.5.1.2). Catalysed by phosphoribosylformylglycinamidine synthase subunit PurQ / glutaminase: AB663_001194.
* L-Glutamine <=> D-Glutamine (R00579, EC 5.1.1.10). Catalysed by amino-acid racemase: AB663_001353.
* Succinate semialdehyde <=> 2,4-Dihydroxyhept-2-enedioate. Succinate semialdehyde + Pyruvate <=> 2,4-Dihydroxyhept-2-enedioate (R01647, EC 4.1.2.52). Catalysed by 4-hydroxy-2-oxoheptanedioate aldolase: AB663_000421, AB663_001712.
* 2-Hydroxy-6-oxoocta-2,4,7-trienoate <=> 3-Vinylcatechol. 3-Vinylcatechol + Oxygen <=> 2-Hydroxy-6-oxoocta-2,4,7-trienoate (R05404, EC 1.13.11.2). Catalysed by catechol 2,3-dioxygenase: AB663_001901.
* 2-Methylpropanoyl-CoA <=> 2-Methylprop-2-enoyl-CoA. 2-Methylpropanoyl-CoA + Acceptor <=> 2-Methylprop-2-enoyl-CoA + Reduced acceptor (R02661, EC 1.3.8.5, 1.3.8.7). Catalysed by acyl-CoA dehydrogenase: AB663_001235; short-chain 2-methylacyl-CoA dehydrogenase: AB663_002469.
* 2-Methylprop-2-enoyl-CoA <=> (S)-3-Hydroxyisobutyryl-CoA. 2-Methylprop-2-enoyl-CoA + H2O <=> (S)-3-Hydroxyisobutyryl-CoA (R04224, EC 4.2.1.17). Catalysed by enoyl-CoA hydratase: AB663_000399.
* (S)-3-Hydroxyisobutyrate <=> (S)-Methylmalonate semialdehyde. (S)-3-Hydroxyisobutyrate + NAD+ <=> (S)-Methylmalonate semialdehyde + NADH + H+ (R05066, EC 1.1.1.31). Catalysed by 3-hydroxyisobutyrate dehydrogenase: AB663_000402, AB663_001785.
* (S)-Methylmalonate semialdehyde <=> Methylmalonate. (S)-Methylmalonate semialdehyde + NAD+ + H2O <=> Methylmalonate + NADH + H+ (R03869, EC 1.2.1.3). Catalysed by aldehyde dehydrogenase (NAD+): AB663_002843.
* (S)-Methylmalonate semialdehyde <=> L-3-Aminoisobutanoate. L-3-Aminoisobutanoate + 2-Oxoglutarate <=> (S)-Methylmalonate semialdehyde + L-Glutamate (R04188, EC 2.6.1.22). Catalysed by 4-aminobutyrate aminotransferase / (S)-3-amino-2-methylpropionate transaminase / 5-aminovalerate transaminase: AB663_000114.
* 2-Methylpropanoyl-CoA <=> [Dihydrolipoyllysine-residue (2-methylpropanoyl)transferase] S-(2-methylpropanoyl)dihydrolipoyllysine. 2-Methylpropanoyl-CoA + Enzyme N6-(dihydrolipoyl)lysine <=> CoA + [Dihydrolipoyllysine-residue (2-methylpropanoyl)transferase] S-(2-methylpropanoyl)dihydrolipoyllysine (R02662, EC 2.3.1.168). Catalysed by 2-oxoisovalerate dehydrogenase E2 component (dihydrolipoyl transacylase): AB663_000710, AB663_001750, AB663_002465.
* 2-Phenylacetamide <=> Phenylacetic acid. 2-Phenylacetamide + H2O <=> Phenylacetic acid + Ammonia (R02540, EC 3.5.1.4). Catalysed by amidase: AB663_000274.
* Mandelonitrile <=> Prunasin. Prunasin + H2O <=> Mandelonitrile + D-Glucose (R02558, EC 3.2.1.21). Catalysed by beta-glucosidase: AB663_001100, AB663_001188, AB663_001259, AB663_001389, AB663_002176; beta-glucosidase: AB663_001107, AB663_001200, AB663_001685.
* Prunasin <=> Amygdalin. Prunasin + D-Glucose <=> Amygdalin + H2O (R02985, EC 3.2.1.21). Catalysed by beta-glucosidase: AB663_001100, AB663_001188, AB663_001259, AB663_001389, AB663_002176; beta-glucosidase: AB663_001107, AB663_001200, AB663_001685.
* Quercetin <=> Isoquercitrin. Isoquercitrin + H2O <=> Quercetin + beta-D-Glucose (R13065, EC 3.2.1.21). Catalysed by beta-glucosidase: AB663_001100, AB663_001188, AB663_001259, AB663_001389, AB663_002176; beta-glucosidase: AB663_001107, AB663_001200, AB663_001685.
* Itaconate <=> Itaconyl-CoA. ATP + Itaconate + CoA <=> ADP + Orthophosphate + Itaconyl-CoA (R02404, EC 6.2.1.5). Catalysed by succinyl-CoA synthetase alpha subunit: AB663_001664.
* D-Fructose 6-phosphate <=> D-Fructose 1,6-bisphosphate. Diphosphate + D-Fructose 6-phosphate <=> Orthophosphate + D-Fructose 1,6-bisphosphate (R00764, EC 2.7.1.90). Catalysed by ATP-dependent phosphofructokinase / diphosphate-dependent phosphofructokinase: AB663_002167.
* Guanine <=> GMP. GMP + Diphosphate <=> Guanine + 5-Phospho-alpha-D-ribose 1-diphosphate (R01229, EC 2.4.2.8). Catalysed by hypoxanthine phosphoribosyltransferase: AB663_001364.
* Xanthine <=> Xanthosine 5'-phosphate. Xanthosine 5'-phosphate + Diphosphate <=> Xanthine + 5-Phospho-alpha-D-ribose 1-diphosphate (R02142, EC 2.4.2.8). Catalysed by hypoxanthine phosphoribosyltransferase: AB663_001364.
* Xanthosine 5'-phosphate <=> Xanthosine. Xanthosine 5'-phosphate + H2O <=> Xanthosine + Orthophosphate (R02719, EC 3.1.3.5). Catalysed by 5'-nucleotidase: AB663_000569.
* Xanthosine <=> Xanthine. Xanthosine + Orthophosphate <=> Xanthine + alpha-D-Ribose 1-phosphate (R02297, EC 2.4.2.1). Catalysed by purine-nucleoside phosphorylase: AB663_003186.
* dGTP <=> dGMP. dGTP + H2O <=> dGMP + Diphosphate (R01855, EC 3.6.1.-). Catalysed by XTP/dITP diphosphohydrolase: AB663_003167.
* Deoxyguanosine <=> dGMP. dGMP + H2O <=> Deoxyguanosine + Orthophosphate (R01968, EC 3.1.3.5). Catalysed by 5'-nucleotidase: AB663_000569.
* Deoxyguanosine <=> Guanine. Deoxyguanosine + Orthophosphate <=> Guanine + 2-Deoxy-D-ribose 1-phosphate (R01969, EC 2.4.2.1). Catalysed by purine-nucleoside phosphorylase: AB663_003186.
* Dihydrofolate <=> Folate. Dihydrofolate + NAD+ <=> Folate + NADH + H+ (R02235, EC 1.5.1.3). Catalysed by dihydrofolate reductase: AB663_002206.
* Folate <=> Tetrahydrofolate. Tetrahydrofolate + 2 NAD+ <=> Folate + 2 NADH + 2 H+ (R00937, EC 1.5.1.3). Catalysed by dihydrofolate reductase: AB663_002206.
* Tetrahydrofolate <=> 10-Formyltetrahydrofolate. 10-Formyltetrahydrofolate + H2O <=> Formate + Tetrahydrofolate (R00944, EC 3.5.1.10). Catalysed by formyltetrahydrofolate deformylase: AB663_000248.
* Folinic acid <=> 5,10-Methenyltetrahydrofolate. ATP + Folinic acid + H+ <=> ADP + Orthophosphate + 5,10-Methenyltetrahydrofolate (R02301, EC 6.3.3.2). Catalysed by 5-formyltetrahydrofolate cyclo-ligase: AB663_003324.
* Tetrahydrofolate <=> 10-Formyltetrahydrofolate. L-Methionyl-tRNA + 10-Formyltetrahydrofolate <=> Tetrahydrofolate + N-Formylmethionyl-tRNA (R03940, EC 2.1.2.9). Catalysed by methionyl-tRNA formyltransferase: AB663_002527.
* Folate <=> Tetrahydrofolate. Tetrahydrofolate + 2 NADP+ <=> Folate + 2 NADPH + 2 H+ (R00940, EC 1.5.1.3). Catalysed by dihydrofolate reductase: AB663_002206.
* Dihydrofolate <=> Folate. Dihydrofolate + NADP+ <=> Folate + NADPH + H+ (R02236, EC 1.5.1.3). Catalysed by dihydrofolate reductase: AB663_002206.
* L-Methionine <=> Methanethiol. O-Acetyl-L-homoserine + Methanethiol <=> L-Methionine + Acetate (R00651, EC 2.5.1.49). Catalysed by O-acetylhomoserine (thiol)-lyase: AB663_002082, AB663_002350, AB663_003280.
* Adenosine <=> Adenine. Adenosine + Orthophosphate <=> Adenine + alpha-D-Ribose 1-phosphate (R01561, EC 2.4.2.1). Catalysed by purine-nucleoside phosphorylase: AB663_003186.
* AMP <=> Adenine. AMP + Diphosphate <=> Adenine + 5-Phospho-alpha-D-ribose 1-diphosphate (R00190, EC 2.4.2.7). Catalysed by adenine phosphoribosyltransferase: AB663_001196.
* 3',5'-Cyclic AMP <=> AMP. 3',5'-Cyclic AMP + H2O <=> AMP (R00191, EC 3.1.4.53). Catalysed by 3',5'-cyclic-AMP phosphodiesterase: AB663_001078, AB663_002171.
* dADP <=> dAMP. ATP + dAMP <=> ADP + dADP (R01547, EC 2.7.4.3). Catalysed by adenylate kinase: AB663_000148.
* dAMP <=> Deoxyadenosine. dAMP + H2O <=> Deoxyadenosine + Orthophosphate (R02088, EC 3.1.3.5). Catalysed by 5'-nucleotidase: AB663_000569.
* Deoxyadenosine <=> Deoxyinosine. Deoxyadenosine + H2O <=> Deoxyinosine + Ammonia (R02556, EC 3.5.4.4). Catalysed by adenosine deaminase: AB663_003199.
* Deoxyadenosine <=> Adenine. Deoxyadenosine + Orthophosphate <=> Adenine + 2-Deoxy-D-ribose 1-phosphate (R02557, EC 2.4.2.1). Catalysed by purine-nucleoside phosphorylase: AB663_003186.
* Dimethyl sulfone <=> Methanesulfonic acid. Dimethyl sulfone + 2 Reduced FMN + 2 Oxygen <=> Methanesulfonic acid + Formaldehyde + 2 FMN + 2 H2O (R10203, EC 1.14.14.35). Catalysed by dimethylsulfone monooxygenase: AB663_003281.
* Methanesulfonic acid <=> Sulfite. Methanesulfonic acid + Reduced FMN + Oxygen <=> FMN + Sulfite + H2O + Formaldehyde (R10206, EC 1.14.14.34, 1.14.14.5). Catalysed by FMN reductase: AB663_002190; alkanesulfonate monooxygenase: AB663_003273.
* 1-(5'-Phosphoribosyl)-5-amino-4-imidazolecarboxamide <=> 5-Amino-4-imidazolecarboxyamide. 1-(5'-Phosphoribosyl)-5-amino-4-imidazolecarboxamide + Diphosphate <=> 5-Amino-4-imidazolecarboxyamide + 5-Phospho-alpha-D-ribose 1-diphosphate (R04378, EC 2.4.2.7). Catalysed by adenine phosphoribosyltransferase: AB663_001196.
* Hypoxanthine <=> Deoxyinosine. Deoxyinosine + Orthophosphate <=> Hypoxanthine + 2-Deoxy-D-ribose 1-phosphate (R02748, EC 2.4.2.1). Catalysed by purine-nucleoside phosphorylase: AB663_003186.
* IMP <=> Hypoxanthine. IMP + Diphosphate <=> Hypoxanthine + 5-Phospho-alpha-D-ribose 1-diphosphate (R01132, EC 2.4.2.8). Catalysed by hypoxanthine phosphoribosyltransferase: AB663_001364.
* IMP <=> GMP. IMP + Ammonia + NADP+ <=> GMP + NADPH + H+ (R01134, EC 1.7.1.7). Catalysed by GMP reductase: AB663_002071.
* 3-Methyl-2-oxobutanoic acid <=> L-Valine. L-Valine + Pyruvate <=> 3-Methyl-2-oxobutanoic acid + L-Alanine (R01215, EC 2.6.1.66). Catalysed by alanine-synthesizing transaminase: AB663_002055.
* 3-Methyl-2-oxobutanoic acid <=> [Dihydrolipoyllysine-residue (2-methylpropanoyl)transferase] S-(2-methylpropanoyl)dihydrolipoyllysine. 3-Methyl-2-oxobutanoic acid + Enzyme N6-(lipoyl)lysine <=> [Dihydrolipoyllysine-residue (2-methylpropanoyl)transferase] S-(2-methylpropanoyl)dihydrolipoyllysine + CO2 (R01701, EC 1.2.4.4). Catalysed by 2-oxoisovalerate dehydrogenase E1 component subunit alpha: AB663_001752, AB663_002463; 2-oxoisovalerate dehydrogenase E1 component subunit beta: AB663_000712, AB663_001751.
* 2-Oxobutanoate <=> 2-(alpha-Hydroxypropyl)thiamine diphosphate. 2-Oxobutanoate + Thiamin diphosphate <=> 2-(alpha-Hydroxypropyl)thiamine diphosphate + CO2 (R10996, EC 1.2.4.4). Catalysed by 2-oxoisovalerate dehydrogenase E1 component subunit alpha: AB663_001752, AB663_002463; 2-oxoisovalerate dehydrogenase E1 component subunit beta: AB663_000712, AB663_001751.
* 2-(alpha-Hydroxypropyl)thiamine diphosphate <=> Enzyme N6-(S-propyldihydrolipoyl)lysine. 2-(alpha-Hydroxypropyl)thiamine diphosphate + Enzyme N6-(lipoyl)lysine <=> Enzyme N6-(S-propyldihydrolipoyl)lysine + Thiamin diphosphate (R10997, EC 1.2.4.4). Catalysed by 2-oxoisovalerate dehydrogenase E1 component subunit alpha: AB663_001752, AB663_002463; 2-oxoisovalerate dehydrogenase E1 component subunit beta: AB663_000712, AB663_001751.
* (S)-3-Methyl-2-oxopentanoic acid <=> [Dihydrolipoyllysine-residue (2-methylpropanoyl)transferase] S-(2-methylbutanoyl)dihydrolipoyllysine. (S)-3-Methyl-2-oxopentanoic acid + Enzyme N6-(lipoyl)lysine <=> [Dihydrolipoyllysine-residue (2-methylpropanoyl)transferase] S-(2-methylbutanoyl)dihydrolipoyllysine + CO2 (R04225, EC 1.2.4.4). Catalysed by 2-oxoisovalerate dehydrogenase E1 component subunit alpha: AB663_001752, AB663_002463; 2-oxoisovalerate dehydrogenase E1 component subunit beta: AB663_000712, AB663_001751.
* (S)-2-Methylbutanoyl-CoA <=> [Dihydrolipoyllysine-residue (2-methylpropanoyl)transferase] S-(2-methylbutanoyl)dihydrolipoyllysine. (S)-2-Methylbutanoyl-CoA + Enzyme N6-(dihydrolipoyl)lysine <=> CoA + [Dihydrolipoyllysine-residue (2-methylpropanoyl)transferase] S-(2-methylbutanoyl)dihydrolipoyllysine (R03174, EC 2.3.1.168). Catalysed by 2-oxoisovalerate dehydrogenase E2 component (dihydrolipoyl transacylase): AB663_000710, AB663_001750, AB663_002465.
* alpha-D-Glucose <=> D-Fructose (R00878, EC 5.3.1.5). Catalysed by xylose isomerase: AB663_001674.
* D-Fructose 1-phosphate <=> Glycerone phosphate. D-Fructose 1-phosphate <=> Glycerone phosphate + D-Glyceraldehyde (R02568, EC 4.1.2.13). Catalysed by fructose-bisphosphate aldolase, class II: AB663_000987, AB663_001853.
* beta-D-Glucose <=> beta-D-Glucose 6-phosphate. ATP + beta-D-Glucose <=> ADP + beta-D-Glucose 6-phosphate (R01600, EC 2.7.1.2). Catalysed by glucokinase: AB663_000985, AB663_001060, AB663_001697.
* beta-D-Glucose <=> beta-D-Glucose 6-phosphate. Polyphosphate + beta-D-Glucose <=> Polyphosphate + beta-D-Glucose 6-phosphate (R02187, EC 2.7.1.63). Catalysed by polyphosphate glucokinase: AB663_002628.
* CMP <=> Cytidine. CMP + H2O <=> Cytidine + Orthophosphate (R00511, EC 3.1.3.5). Catalysed by 5'-nucleotidase: AB663_000569.
* Cytidine <=> Uridine. Cytidine + H2O <=> Uridine + Ammonia (R01878, EC 3.5.4.5). Catalysed by cytidine deaminase: AB663_003201.
* CDP <=> CMP. ATP + CMP <=> ADP + CDP (R00512, EC 2.7.4.25). Catalysed by CMP/dCMP kinase: AB663_003018.
* L-Serine <=> D-Serine (R00589, EC 5.1.1.10). Catalysed by amino-acid racemase: AB663_001353.
* L-Serine <=> 5,10-Methylenetetrahydromethanopterin. L-Serine + 5,6,7,8-Tetrahydromethanopterin <=> 5,10-Methylenetetrahydromethanopterin + Glycine + H2O (R09099, EC 2.1.2.1). Catalysed by glycine hydroxymethyltransferase: AB663_001705.
* Chitobiose <=> N-Acetyl-D-glucosamine. Chitobiose + H2O <=> 2 N-Acetyl-D-glucosamine (R00022, EC 3.2.1.52). Catalysed by beta-N-acetylhexosaminidase: AB663_000565, AB663_002793; hexosaminidase: AB663_001704.
* Uroporphyrinogen I <=> Coproporphyrinogen I. Uroporphyrinogen I <=> Coproporphyrinogen I + 4 CO2 (R04972, EC 4.1.1.37). Catalysed by uroporphyrinogen decarboxylase: AB663_000539.
* Heme O <=> Heme A. Heme O + H2O + 2 Acceptor <=> Heme A + 2 Reduced acceptor (R07412, EC 1.17.99.9). Catalysed by heme a synthase: AB663_002718.
* Hydroxyproline <=> L-1-Pyrroline-3-hydroxy-5-carboxylate. Hydroxyproline + NAD+ <=> L-1-Pyrroline-3-hydroxy-5-carboxylate + NADH + H+ (R03291, EC 1.5.1.2). Catalysed by pyrroline-5-carboxylate reductase: AB663_001514.
* Hydroxyproline <=> L-1-Pyrroline-3-hydroxy-5-carboxylate. Hydroxyproline + NADP+ <=> L-1-Pyrroline-3-hydroxy-5-carboxylate + NADPH + H+ (R03293, EC 1.5.1.2). Catalysed by pyrroline-5-carboxylate reductase: AB663_001514.
* alpha-D-Ribose 1-phosphate <=> D-Ribose 5-phosphate (R01057, EC 5.4.2.2). Catalysed by phosphoglucomutase: AB663_000350.
* UMP <=> Uridine. UMP + H2O <=> Uridine + Orthophosphate (R00963, EC 3.1.3.5). Catalysed by 5'-nucleotidase: AB663_000569.
* UMP <=> Uracil. UMP + Diphosphate <=> Uracil + 5-Phospho-alpha-D-ribose 1-diphosphate (R00966, EC 2.4.2.9). Catalysed by uracil phosphoribosyltransferase: AB663_001510; pyrimidine operon attenuation protein / uracil phosphoribosyltransferase: AB663_002538.
* Thiamin diphosphate <=> Thiamin triphosphate. Thiamin diphosphate + ADP <=> Thiamin triphosphate + AMP (R11319, EC 2.7.4.3). Catalysed by adenylate kinase: AB663_000148.
* 2,4,6/3,5-Pentahydroxycyclohexanone <=> 3D-3,5/4-Trihydroxycyclohexane-1,2-dione. 2,4,6/3,5-Pentahydroxycyclohexanone <=> 3D-3,5/4-Trihydroxycyclohexane-1,2-dione + H2O (R02782, EC 4.2.1.44). Catalysed by inosose dehydratase: AB663_001894, AB663_001896.
* Menaquinone <=> Menaquinol. Menaquinone + H+ + NADH <=> Menaquinol + NAD+ (R02964, EC 1.6.5.2). Catalysed by NAD(P)H dehydrogenase (quinone): AB663_001586; NAD(P)H dehydrogenase (quinone): AB663_001593.
* 4-Hydroxybenzoate <=> 3,4-Dihydroxybenzoate. 4-Hydroxybenzoate + Oxygen + NADPH + H+ <=> 3,4-Dihydroxybenzoate + NADP+ + H2O (R01298, EC 1.14.13.2). Catalysed by p-hydroxybenzoate 3-monooxygenase: AB663_001909.
* Links Ubiquinol and Ubiquinone. 2 Ubiquinol + Oxygen + 4 H+ <=> 2 Ubiquinone + 2 H2O + 4 H+ (R11325, EC 7.1.1.7). Catalysed by cytochrome bd ubiquinol oxidase subunit I: AB663_000330; cytochrome bd ubiquinol oxidase subunit II: AB663_000329.
* UDP-N-acetylmuramoyl-L-alanyl-gamma-D-glutamyl-meso-2,6-diaminopimelate <=> UDP-N-acetylmuramoyl-L-alanyl-D-glutamyl-6-carboxy-L-lysyl-D-alanyl-D-alanine. ATP + UDP-N-acetylmuramoyl-L-alanyl-gamma-D-glutamyl-meso-2,6-diaminopimelate + D-Alanyl-D-alanine <=> ADP + Orthophosphate + UDP-N-acetylmuramoyl-L-alanyl-D-glutamyl-6-carboxy-L-lysyl-D-alanyl-D-alanine (R04617, EC 6.3.2.10). Catalysed by UDP-N-acetylmuramoyl-tripeptide--D-alanyl-D-alanine ligase: AB663_002909.
* UDP-N-acetylmuramoyl-L-alanyl-D-glutamyl-6-carboxy-L-lysyl-D-alanyl-D-alanine <=> Undecaprenyl-diphospho-N-acetylmuramoyl-L-alanyl-D-glutamyl-meso-2,6-diaminopimeloyl-D-alanyl-D-alanine. UDP-N-acetylmuramoyl-L-alanyl-D-glutamyl-6-carboxy-L-lysyl-D-alanyl-D-alanine + di-trans,poly-cis-Undecaprenyl phosphate <=> UMP + Undecaprenyl-diphospho-N-acetylmuramoyl-L-alanyl-D-glutamyl-meso-2,6-diaminopimeloyl-D-alanyl-D-alanine (R05630, EC 2.7.8.13). Catalysed by phospho-N-acetylmuramoyl-pentapeptide-transferase: AB663_002908.
* Sucrose <=> D-Glucose + D-Fructose. Sucrose + H2O <=> D-Fructose + D-Glucose (R00801, EC 3.2.1.20). Catalysed by alpha-glucosidase: AB663_000700, AB663_001193.
* alpha,alpha-Trehalose <=> D-Glucose. alpha,alpha-Trehalose + Orthophosphate <=> D-Glucose + beta-D-Glucose 1-phosphate (R02727, EC 2.4.1.64). Catalysed by alpha,alpha-trehalose phosphorylase: AB663_000049.
* UDP-glucose <=> alpha,alpha'-Trehalose 6-phosphate. UDP-glucose + alpha-D-Glucose 6-phosphate <=> UDP + alpha,alpha'-Trehalose 6-phosphate (R02737, EC 2.4.1.15). Catalysed by trehalose 6-phosphate synthase: AB663_002306.
* Cellobiose <=> D-Glucose. Cellobiose + H2O <=> 2 D-Glucose (R00306, EC 3.2.1.21). Catalysed by beta-glucosidase: AB663_001100, AB663_001188, AB663_001259, AB663_001389, AB663_002176; beta-glucosidase: AB663_001107, AB663_001200, AB663_001685.
* Cellulose <=> Cellodextrin. Cellulose + H2O <=> Cellulose + Cellodextrin (R11307, EC 3.2.1.4). Catalysed by endoglucanase: AB663_001095.
* Cellodextrin <=> Cellobiose. Cellodextrin + (n-2) H2O <=> (n-2) D-Glucose + Cellobiose (R02887, EC 3.2.1.21). Catalysed by beta-glucosidase: AB663_001100, AB663_001188, AB663_001259, AB663_001389, AB663_002176; beta-glucosidase: AB663_001107, AB663_001200, AB663_001685.
* Cellodextrin <=> Cellobiose (R11308, EC 3.2.1.4). Catalysed by endoglucanase: AB663_001095.
* beta-D-Glucoside <=> D-Glucose. beta-D-Glucoside + H2O <=> D-Glucose + ROH (R03527, EC 3.2.1.21). Catalysed by beta-glucosidase: AB663_001100, AB663_001188, AB663_001259, AB663_001389, AB663_002176; beta-glucosidase: AB663_001107, AB663_001200, AB663_001685.
* D-Glucuronolactone <=> D-Glucarate. D-Glucuronolactone + NAD+ + 2 H2O <=> D-Glucarate + NADH + H+ (R02957, EC 1.2.1.3). Catalysed by aldehyde dehydrogenase (NAD+): AB663_002843.
* L-Xylulose <=> L-Xylulose 1-phosphate. ATP + L-Xylulose <=> ADP + L-Xylulose 1-phosphate (R01902, EC 2.7.1.5). Catalysed by rhamnulokinase: AB663_000300.
* L-Arabinose <=> L-Ribulose (R01761, EC 5.3.1.4). Catalysed by L-arabinose isomerase: AB663_000411.
* O-Succinyl-L-homoserine <=> 2-Oxobutanoate. O-Succinyl-L-homoserine + H2O <=> 2-Oxobutanoate + Succinate + Ammonia (R00999, EC 2.5.1.48). Catalysed by cystathionine gamma-synthase: AB663_000075.
* O-Succinyl-L-homoserine <=> L-Homocysteine. O-Succinyl-L-homoserine + Hydrogen sulfide <=> L-Homocysteine + Succinate (R01288, EC 2.5.1.48). Catalysed by cystathionine gamma-synthase: AB663_000075.
* Indole-3-acetaldehyde <=> Indole-3-acetate. Indole-3-acetaldehyde + NAD+ + H2O <=> Indole-3-acetate + NADH + H+ (R02678, EC 1.2.1.3). Catalysed by aldehyde dehydrogenase (NAD+): AB663_002843.
* (Indol-3-yl)acetamide <=> Indole-3-acetate. (Indol-3-yl)acetamide + H2O <=> Indole-3-acetate + Ammonia (R03096, EC 3.5.1.4). Catalysed by amidase: AB663_000274.
* 3-Oxoadipyl-CoA <=> 3-Oxoadipate. Succinyl-CoA + 3-Oxoadipate <=> Succinate + 3-Oxoadipyl-CoA (R02990, EC 2.8.3.6). Catalysed by 3-oxoadipate CoA-transferase, beta subunit: AB663_001873.
* L-Formylkynurenine <=> Formylanthranilate. L-Formylkynurenine + H2O <=> Formylanthranilate + L-Alanine (R03936, EC 3.7.1.3). Catalysed by kynureninase: AB663_000277.
* Anthranilate <=> L-Kynurenine. L-Kynurenine + H2O <=> Anthranilate + L-Alanine (R00987, EC 3.7.1.3). Catalysed by kynureninase: AB663_000277.
* Nicotinate D-ribonucleotide <=> Nicotinate. Nicotinate D-ribonucleotide + Diphosphate + ADP + Orthophosphate <=> Nicotinate + 5-Phospho-alpha-D-ribose 1-diphosphate + ATP + H2O + H+ (R01724, EC 6.3.4.21). Catalysed by nicotinate phosphoribosyltransferase: AB663_003169.
* Nicotinate <=> Nicotinamide. Nicotinamide + H2O <=> Nicotinate + Ammonia (R01268, EC 3.5.1.19). Catalysed by nicotinamidase/pyrazinamidase: AB663_003402.
* Nicotinate D-ribonucleotide <=> Deamino-NAD+. Deamino-NAD+ + H2O <=> AMP + Nicotinate D-ribonucleotide (R03004, EC 3.6.1.22). Catalysed by NAD+ diphosphatase: AB663_001982.
* Nicotinate D-ribonucleotide <=> Nicotinate D-ribonucleoside. Nicotinate D-ribonucleotide + H2O <=> Nicotinate D-ribonucleoside + Orthophosphate (R03346, EC 3.1.3.5). Catalysed by 5'-nucleotidase: AB663_000569.
* Nicotinate D-ribonucleoside <=> Nicotinate. Nicotinate D-ribonucleoside + Orthophosphate <=> Nicotinate + alpha-D-Ribose 1-phosphate + H+ (R02295, EC 2.4.2.1). Catalysed by purine-nucleoside phosphorylase: AB663_003186.
* NAD+ <=> NADP+. ATP + NAD+ <=> ADP + NADP+ (R00104, EC 2.7.1.23). Catalysed by NAD+ kinase: AB663_003028.
* dCDP <=> dCMP. ATP + dCMP <=> ADP + dCDP (R01665, EC 2.7.4.25). Catalysed by CMP/dCMP kinase: AB663_003018.
* Links Enzyme N6-(lipoyl)lysine + 4-Methyl-2-oxopentanoate and [Dihydrolipoyllysine-residue (2-methylpropanoyl)transferase] S-(3-methylbutanoyl)dihydrolipoyllysine. 4-Methyl-2-oxopentanoate + Enzyme N6-(lipoyl)lysine <=> [Dihydrolipoyllysine-residue (2-methylpropanoyl)transferase] S-(3-methylbutanoyl)dihydrolipoyllysine + CO2 (R01702, EC 1.2.4.4). Catalysed by 2-oxoisovalerate dehydrogenase E1 component subunit alpha: AB663_001752, AB663_002463; 2-oxoisovalerate dehydrogenase E1 component subunit beta: AB663_000712, AB663_001751.
* L-Alanine <=> Pyruvate. L-Alanine + NAD+ + H2O <=> Pyruvate + Ammonia + NADH + H+ (R00396, EC 1.4.1.1). Catalysed by alanine dehydrogenase: AB663_000130.
* L-Alanine <=> D-Alanine (R00401, EC 5.1.1.1). Catalysed by alanine racemase: AB663_001136, AB663_002606.
* 2,3-Dihydroxytoluene <=> 2-Hydroxy-6-keto-2,4-heptadienoate. 2,3-Dihydroxytoluene + Oxygen <=> 2-Hydroxy-6-keto-2,4-heptadienoate (R04089, EC 1.13.11.2). Catalysed by catechol 2,3-dioxygenase: AB663_001901.
* 4-Guanidinobutanamide <=> 4-Guanidinobutanoate. 4-Guanidinobutanamide + H2O <=> 4-Guanidinobutanoate + Ammonia (R03180, EC 3.5.1.4). Catalysed by amidase: AB663_000274.
* L-Arginine <=> D-Arginine (R00567, EC 5.1.1.10). Catalysed by amino-acid racemase: AB663_001353.
